Terpenoid backbone biosynthesis in Lactobacillus ultunensis
Subsystem of 227945.7 (emmamglass/ProbioticsAndWomensHealth), a genome-scale metabolic model of Lactobacillus ultunensis. It holds 13 reactions and 9 genes.
The model file names no subsystems; reactions are grouped by the subsystem or pathway that their identifiers have in BiGG, VMH, KEGG or MetaCyc, so a group may be only a fragment of its pathway.
Gene identifiers with a prefix, such as lcr:LCRIS_00631, appear to be sequence matches in KEGG and can belong to other species.

reaction | equation | compartment | EC | gene rule | PMID
rxn37685_c: Hydroxymethylglutaryl-Coa Reductase | 2 NAD + Mevalonic acid + CoA <=> 2 NADH + HMG-CoA + 2 H+ | cytosol | 1.1.1.88 | lcr:LCRIS_00631 | -
rxn32619_c: (E)-4-hydroxy-3-methylbut-2-en-1-yl-diphosphate:oxidized ferredoxin | 2-C-methyl-D-erythritol2-4-cyclodiphosphate + 2 H+ + 2 Reducedferredoxin <=> H2O + 1-Hydroxy-2-methyl-2-butenyl 4-diphosphate + 2 Oxidizedferredoxin | cytosol | 1.17.7.1 | azz:DEW08_08080 | -
rxn26481_c: (E)-4-hydroxy-3-methylbut-2-en-1-yl diphosphate reductase | 1-Hydroxy-2-methyl-2-butenyl 4-diphosphate + NADH + H+ => H2O + NAD + DMAPP | cytosol | 1.17.1.2 | mtho:MOTHE_c13140 | -
rxn19936_c: Isopentenylpyrophosphate Isomerase | Isopentenyldiphosphate <=> DMAPP | cytosol | 5.3.3.2 | lgl:AO203_09235 | -
rxn38135_c: (2E,6E)-farnesyl diphosphate synthetase | Isopentenyldiphosphate + DMAPP => PPi + H+ + Geranyldiphosphate | cytosol | 2.5.1.1 | lai:LAC30SC_07420 | -
rxn38104_c: (2E,6E)-farnesyl diphosphate synthase | Geranyldiphosphate + Isopentenyldiphosphate => PPi + H+ + Farnesyldiphosphate | cytosol | 2.5.1.10 | lai:LAC30SC_07420 | -
rxn29019_c: Heppp Synthase | Farnesyldiphosphate + 4 Isopentenyldiphosphate => all-trans-Heptaprenyl diphosphate + 4 PPi + 4 H+ | cytosol | 2.5.1.30 | lke:WANG_0160 | -
rxn38099_c: Trans,Trans-Farnesyl-Diphosphate:Isopentenyl-Diphosphate Farnesyltranstransferase | Isopentenyldiphosphate + Farnesyldiphosphate => Geranylgeranyl diphosphate + PPi + H+ | cytosol | 2.5.1.29 | lai:LAC30SC_07420 | -
rxn19956_c: (E)-4-hydroxy-3-methylbut-2-en-1-yl diphosphate reductase | NADPH + H+ + 1-Hydroxy-2-methyl-2-butenyl 4-diphosphate => H2O + NADP + Isopentenyldiphosphate | cytosol | 1.17.1.2 | mtho:MOTHE_c13140 | -
rxn32376_c: Di-Trans,Poly-Cis-Decaprenyl-Diphosphate:Isopentenyl-Diphosphate | trans,trans,cis-Geranylgeranyl diphosphate + 7 Isopentenyldiphosphate => 7 PPi + 7 H+ + Bactoprenyl diphosphate | cytosol | 2.5.1.31 | lhr:R0052_04740 | -
rxn01607_c: ATP:(R)-mevalonate 5-phosphotransferase | ATP + Mevalonic acid <=> 5-phosphomevalonate + ADP + H+ | cytosol | 2.7.1.36 | - | -
rxn20592_c: Atp:(R)-5-Phosphomevalonate Phosphotransferase | 5-phosphomevalonate + ATP + H+ <=> ADP + 5-diphosphomevalonate | cytosol | 2.7.4.2 | lam:LA2_06585 | -
rxn00829_c: Atp:(R)-5-Diphosphomevalonate Carboxy-Lyase (Adding Atp; Isopentenyl-Diphosphate-Forming) | 5-diphosphomevalonate + ATP => Isopentenyldiphosphate + ADP + Phosphate + CO2 | cytosol | 4.1.1.33 | lhv:lhe_1156 | -

Genes: lcr:LCRIS_00631, lgl:AO203_09235, lhv:lhe_1156, lam:LA2_06585, lhr:R0052_04740, mtho:MOTHE_c13140, lke:WANG_0160, azz:DEW08_08080, lai:LAC30SC_07420